1316410.3 (emmamglass/Bacterial_Pathogens_GENRE_Database): Riboflavin metabolism
Organism: Streptococcus sp. HSISS1
5 reactions and 14 genes.
The model file names no subsystems; reactions are grouped by the subsystem or pathway that their identifiers have in BiGG, VMH, KEGG or MetaCyc, so a group may be only a fragment of its pathway.
Identifiers like erm:EYR00_04730 are KEGG genes, often of other species, which seem to stand in for this genome's matching genes.

1. 5-amino-6-(5-phosphoribitylamino)uracil phosphatase, EC 3.1.3.-, 3.1.3.104
   5-Amino-6--5-phosphoribitylaminouracil + H2O => 4--1-D-Ribitylamino-5-aminouracil + Phosphate  (cytosol)
   Genes: erm:EYR00_04730 or baq:BACAU_0363 or vil:CFK37_10160 or ssah:HSISS4_00894 or stf:Ssal_01859 or pof:GS400_19460 or exm:U719_03995 or jpo:G7058_09715 or cyo:CD187_15730 or tap:GZ22_16175 or bcir:C2I06_06820

2. Fad Pyrophosphatase, EC 3.6.1.18, 3.6.1.9
   H2O + FAD => AMP + FMN + 2 H+  (cytosol)

3. Fmn Hydrolase, EC 3.1.3.-, 3.1.3.102, 3.1.3.2
   FMN + H2O => Riboflavin + Phosphate + H+  (cytosol)
   Genes: erm:EYR00_04730 or ssah:HSISS4_00894 or jpo:G7058_09715 or cyo:CD187_15730

4. ATP:riboflavin 5'-phosphotransferase, EC 2.7.1.26
   ATP + Riboflavin <=> ADP + FMN  (cytosol)
   Genes: ssah:HSISS4_00944 or sbr:SY1_23010 or clo:HMPREF0868_0253

5. ATP:FMN adenylyltransferase, EC 2.7.7.2
   ATP + FMN => PPi + FAD  (cytosol)
   Genes: ssah:HSISS4_00944 or sbr:SY1_23010 or clo:HMPREF0868_0253